Aminosugar metabolism in Enterococcus faecium UAA950
Subsystem of AGORA2 Enterococcus faecium UAA950, a genome-scale metabolic model of Enterococcus faecium UAA950, version 2.01. It holds 11 reactions and 11 genes.

1. N-Acetylglucosamine Kinase, EC 2.7.1.59
   N-acetyl-D-glucosamine + ATP => N-acetyl-D-glucosamine 6-phosphate(2-) + ADP + H+  (cytosol)

2. N-Acetylglucosamine-6-Phosphate Deacetylase, EC 3.5.1.25
   N-acetyl-D-glucosamine 6-phosphate(2-) + H2O => Acetate + D-Glucosamine 6-phosphate  (cytosol)
   Genes: UKA_RS04800

3. Glucosamine-6-Phosphate Deaminase, EC 3.5.99.6
   D-Glucosamine 6-phosphate + H2O => D-Fructose 6-phosphate + Ammonium  (cytosol)
   Genes: UKA_RS15380

4. Glutamine-Fructose-6-Phosphate Transaminase, EC 2.6.1.16
   D-Fructose 6-phosphate + L-glutamine => D-Glucosamine 6-phosphate + L-glutamate  (cytosol)
   Genes: 1158645.3.1763.peg

5. N-acetylmannosamine 6-phosphate epimerase, EC 5.1.3.9
   N-acetyl-D-mannosamine 6-phosphate(2-) <=> N-acetyl-D-glucosamine 6-phosphate(2-)  (cytosol)
   Genes: UKA_RS06155 or UKA_RS12500

6. N-Acetyl-D-Mannosamine Kinase, EC 2.7.1.60
   N-acetyl-D-mannosamine + ATP => N-acetyl-D-mannosamine 6-phosphate(2-) + ADP + H+  (cytosol)
   Genes: UKA_RS08665

7. UDP-N-Acetylglucosamine Diphosphorylase, EC 2.7.7.23
   N-Acetyl-D-glucosamine 1-phosphate + H+ + UTP => Diphosphate + UDP-N-acetyl-alpha-D-glucosamine(2-)  (cytosol)
   Genes: 1158645.3.831_5_4.peg

8. UDP-N-acetylglucosamine 2-epimerase, EC 5.1.3.14
   UDP-N-acetyl-alpha-D-glucosamine(2-) <=> UDP-N-acetyl-D-mannosamine  (cytosol)

9. beta-1,4-N-acetylmannosaminyltransferase, EC 2.4.1.187
   UDP-N-acetyl-D-mannosamine + Undecaprenyl diphospho N-acetyl-glucosamine <=> N-Acetyl-beta-D-mannosaminyl-1,4-N-acetyl-D- glucosaminyldiphosphoundecaprenol + H+ + UDP  (cytosol)

10. UDP-N-Acetylglucosamine 4-Epimerase, EC 5.1.3.7
   UDP-N-acetyl-alpha-D-glucosamine(2-) <=> UDP-N-acetyl-D-galactosamine(2-)  (cytosol)
   Genes: UKA_RS07250 or UKA_RS18185

11. UDP-N-acetylglucosamine 1-carboxyvinyltransferase (EC 2.5.1.7)
   Phosphoenolpyruvate + UDP-N-acetyl-alpha-D-glucosamine(2-) <=> phosphate + UDP-N-acetyl-3-O-(1-carboxyvinyl)-D-glucosamine  (cytosol)
   Genes: UKA_RS10105 or UKA_RS08685

Genes: UKA_RS04800, UKA_RS06155, UKA_RS12500, UKA_RS08665, UKA_RS15380, 1158645.3.1763.peg, UKA_RS07250, UKA_RS18185, UKA_RS10105, UKA_RS08685, 1158645.3.831_5_4.peg